One carbon pool by folate - Hydrogenophaga sp. PAMC20947
KEGG pathway hyc00670
Organism: Hydrogenophaga sp. PAMC20947 (Prokaryotes > Bacteria > Betaproteobacteria > Hydrogenophaga)
Genes are placed on KEGG's reference pathway by orthology. The organism may not use every step.
Class: Metabolism > Metabolism of cofactors and vitamins

Betaine biosynthesis, choline => betaine (module M00555, complete in this genome)
(1) Choline => Betaine aldehyde. Choline + Acceptor <=> Betaine aldehyde + Reduced acceptor (R01025, EC 1.1.99.1). Catalysed by choline dehydrogenase: betA (E5678_02305).
(2) Betaine aldehyde => Betaine. Betaine aldehyde + NAD+ + H2O <=> Betaine + NADH + 2 H+ (R02565, EC 1.2.1.8). Catalysed by betaine-aldehyde dehydrogenase: betB (E5678_02310). Alternatively: Betaine aldehyde + NADP+ + H2O <=> Betaine + NADPH + 2 H+ (R02566, EC 1.2.1.8). Catalysed by betaine-aldehyde dehydrogenase: betB.

C1-unit interconversion, prokaryotes (module M00140, partly present)
(1) Tetrahydrofolate <=> 5,10-Methylenetetrahydrofolate. 5,10-Methylenetetrahydrofolate + Glycine + H2O <=> Tetrahydrofolate + L-Serine (R00945, EC 2.1.2.1). Catalysed by glycine hydroxymethyltransferase: E5678_02740, E5678_08630.
(2) 5,10-Methylenetetrahydrofolate <=> 5,10-Methenyltetrahydrofolate. 5,10-Methylenetetrahydrofolate + NADP+ <=> 5,10-Methenyltetrahydrofolate + NADPH (R01220, EC 1.5.1.5). Catalysed by methylenetetrahydrofolate dehydrogenase (NADP+) / methenyltetrahydrofolate cyclohydrolase: folD (E5678_03795).
(3) 5,10-Methenyltetrahydrofolate <=> 10-Formyltetrahydrofolate. 5,10-Methenyltetrahydrofolate + H2O <=> 10-Formyltetrahydrofolate + H+ (R01655, EC 3.5.4.9). Catalysed by methylenetetrahydrofolate dehydrogenase (NADP+) / methenyltetrahydrofolate cyclohydrolase: folD.
(4) 10-Formyltetrahydrofolate <=> Tetrahydrofolate. Reaction R00943. No gene is listed for this step.

Methionine degradation (module M00035, partly present)
(1) L-Methionine => S-Adenosyl-L-methionine. Orthophosphate + Diphosphate + S-Adenosyl-L-methionine <=> ATP + L-Methionine + H2O (R00177, EC 2.5.1.6). Catalysed by S-adenosylmethionine synthetase: E5678_12395.
(2) S-Adenosyl-L-methionine => S-Adenosyl-L-homocysteine. S-Adenosyl-L-methionine + DNA cytosine <=> S-Adenosyl-L-homocysteine + 5-Methylcytosine in DNA (R04858, EC 2.1.1.37). Catalysed by DNA (cytosine-5)-methyltransferase 1: dcm (E5678_17445).
(3) S-Adenosyl-L-homocysteine => L-Homocysteine. S-Adenosyl-L-homocysteine + H2O <=> Adenosine + L-Homocysteine (R00192, EC 3.13.2.1). Catalysed by adenosylhomocysteinase: E5678_13950.
(4) L-Serine + L-Homocysteine => L-Cystathionine. Reaction R01290. No gene is listed for this step.

Further reactions
5-Methyltetrahydrofolate <=> Tetrahydrofolate. 5-Methyltetrahydrofolate + L-Homocysteine <=> Tetrahydrofolate + L-Methionine (R00946, EC 2.1.1.13). Catalysed by 5-methyltetrahydrofolate--homocysteine methyltransferase: metH (E5678_16565), E5678_16655.
Tetrahydrofolate <=> 5,10-Methylenetetrahydrofolate. [Protein]-S8-aminomethyldihydrolipoyllysine + Tetrahydrofolate <=> Dihydrolipoylprotein + 5,10-Methylenetetrahydrofolate + Ammonia (R04125, EC 2.1.2.10). Catalysed by glycine cleavage system T protein (aminomethyltransferase): gcvT (E5678_02220).
5,10-Methylenetetrahydrofolate <=> Dihydrofolate. dUMP + 5,10-Methylenetetrahydrofolate <=> Dihydrofolate + dTMP (R02101, EC 2.1.1.45). Catalysed by thymidylate synthase: E5678_01995.
Dihydrofolate <=> Tetrahydrofolate. Tetrahydrofolate + NAD+ <=> Dihydrofolate + NADH + H+ (R00936, EC 1.5.1.3). Catalysed by dihydrofolate reductase: E5678_01985.
Dihydrofolate <=> Tetrahydrofolate. Tetrahydrofolate + NADP+ <=> Dihydrofolate + NADPH + H+ (R00939, EC 1.5.1.3). Catalysed by dihydrofolate reductase: E5678_01985.
5,10-Methylenetetrahydrofolate => 5-Methyltetrahydrofolate. 5-Methyltetrahydrofolate + NAD+ <=> 5,10-Methylenetetrahydrofolate + NADH + H+ (R07168, EC 1.5.1.54). Catalysed by methylenetetrahydrofolate reductase (NADH): metF (E5678_13940).
5,10-Methenyltetrahydrofolate => Folinic acid. Folinic acid <=> 5,10-Methenyltetrahydrofolate + H2O (R02300, EC 2.1.2.10). Catalysed by glycine cleavage system T protein (aminomethyltransferase): gcvT.
Folinic acid => 5,10-Methenyltetrahydrofolate. ATP + Folinic acid + H+ <=> ADP + Orthophosphate + 5,10-Methenyltetrahydrofolate (R02301, EC 6.3.3.2). Catalysed by 5-formyltetrahydrofolate cyclo-ligase: E5678_13640.
5,10-Methenyltetrahydrofolate => Tetrahydrofolate. 5'-Phosphoribosylglycinamide + 5,10-Methenyltetrahydrofolate + H2O <=> 5'-Phosphoribosyl-N-formylglycinamide + Tetrahydrofolate (R04326, EC 2.1.2.2). Catalysed by phosphoribosylglycinamide formyltransferase 1: E5678_21695.
10-Formyltetrahydrofolate => Tetrahydrofolate. 10-Formyltetrahydrofolate + H2O <=> Formate + Tetrahydrofolate (R00944, EC 3.5.1.10). Catalysed by formyltetrahydrofolate deformylase: purU (E5678_14795).
10-Formyltetrahydrofolate <=> Tetrahydrofolate. 10-Formyltetrahydrofolate + 5'-Phosphoribosylglycinamide <=> Tetrahydrofolate + 5'-Phosphoribosyl-N-formylglycinamide (R04325, EC 2.1.2.2). Catalysed by phosphoribosylglycinamide formyltransferase 1: E5678_21695.
10-Formyltetrahydrofolate <=> Tetrahydrofolate. 10-Formyltetrahydrofolate + 1-(5'-Phosphoribosyl)-5-amino-4-imidazolecarboxamide <=> Tetrahydrofolate + 1-(5'-Phosphoribosyl)-5-formamido-4-imidazolecarboxamide (R04560, EC 2.1.2.3). Catalysed by phosphoribosylaminoimidazolecarboxamide formyltransferase / IMP cyclohydrolase: purH (E5678_20810).
Folate => Tetrahydrofolate. Tetrahydrofolate + 2 NAD+ <=> Folate + 2 NADH + 2 H+ (R00937, EC 1.5.1.3). Catalysed by dihydrofolate reductase: E5678_01985.
Folate => Tetrahydrofolate. Tetrahydrofolate + 2 NADP+ <=> Folate + 2 NADPH + 2 H+ (R00940, EC 1.5.1.3). Catalysed by dihydrofolate reductase: E5678_01985.
Folate <=> Dihydrofolate. Dihydrofolate + NAD+ <=> Folate + NADH + H+ (R02235, EC 1.5.1.3). Catalysed by dihydrofolate reductase: E5678_01985.
Folate <=> Dihydrofolate. Dihydrofolate + NADP+ <=> Folate + NADPH + H+ (R02236, EC 1.5.1.3). Catalysed by dihydrofolate reductase: E5678_01985.

Other genes on the map
gcvP (E5678_02205): aminomethyl-transferring glycine dehydrogenase [K00281; EC 1.4.4.2]
lpdA (E5678_03820): dihydrolipoyl dehydrogenase [K00382; EC 1.8.1.4]
lpdA (E5678_03900): dihydrolipoyl dehydrogenase [K00382; EC 1.8.1.4]
gcvH (E5678_02215): glycine cleavage system protein GcvH [K02437]

Modules complete in this genome
Tetrahydrofolate biosynthesis, GTP => THF (M00126)
Betaine biosynthesis, choline => betaine (M00555)
Glycine cleavage system (M00621)
